1193534.0 (lanl/friendlyNets): Biotin metabolism
Organism: uncultured Flavonifractor sp.
4 reactions and 3 genes.
The model file names no subsystems; reactions are grouped by the subsystem or pathway that their identifiers have in BiGG, VMH, KEGG or MetaCyc, so a group may be only a fragment of its pathway.

1. Biotin:CoA ligase (AMP-forming) (rxn00792_c0), EC 6.2.1.11, 6.3.4.10, 6.3.4.11
   BIOT + ATP -> PPi + Biotinyl-5-AMP  (cytosol)
   Genes: SCI50522.1

2. Biotinyl-5'-AMP:apo-[carboxylase] ligase (AMP-forming) (rxn06864_c0), EC 6.3.4.10, 6.3.4.11, 6.3.4.15
   Biotinyl-5-AMP + Apo-[carboxylase] <-> AMP + H+ + Holo-[carboxylase]  (cytosol)
   Genes: SCI50522.1

3. S-Adenosyl-L-methionine:8-amino-7-oxononanoate aminotransferase (rxn02312_c0), EC 2.6.1.62
   8-Amino-7-oxononanoate + S-Adenosyl-L-methionine <-> 7-8-Diaminononanoate + S-Adenosyl-4-methylthio-2-oxobutanoate  (cytosol)
   Genes: SCI70906.1

4. 7,8-Diaminononanoate:carbon-dioxide cyclo-ligase (rxn02277_c0), EC 6.3.3.3
   ATP + CO2 + 7-8-Diaminononanoate -> Dethiobiotin + ADP + Phosphate + 3 H+  (cytosol)
   Genes: SCI70874.1